Pathway: Lysine degradation - Planococcus sp. MB-3u-03
KEGG pathway plx00310
Organism: Planococcus sp. MB-3u-03 (Prokaryotes > Bacteria > Bacilli > Planococcus)
The steps and any description are KEGG's general ones. This genome's genes are matched to them by orthology.
Class: Metabolism > Amino acid metabolism

## Reactions
5-Oxopentanoate <=> Glutarate. 5-Oxopentanoate + NAD+ + H2O <=> Glutarate + NADH + H+ (R02401, EC 1.2.1.20). Catalysed by succinate-semialdehyde dehydrogenase / glutarate-semialdehyde dehydrogenase: gabD (CW734_12580).
Acetoacetyl-CoA => Acetyl-CoA. 2 Acetyl-CoA <=> CoA + Acetoacetyl-CoA (R00238, EC 2.3.1.9). Catalysed by acetyl-CoA C-acetyltransferase: CW734_10935, CW734_14395.
[Dihydrolipoyllysine-residue succinyltransferase] S-glutaryldihydrolipoyllysine => Glutaryl-CoA. Glutaryl-CoA + Enzyme N6-(dihydrolipoyl)lysine <=> CoA + [Dihydrolipoyllysine-residue succinyltransferase] S-glutaryldihydrolipoyllysine (R02571, EC 2.3.1.61). Catalysed by 2-oxoglutarate dehydrogenase E2 component (dihydrolipoamide succinyltransferase): CW734_10255.
Enzyme N6-(dihydrolipoyl)lysine => Enzyme N6-(lipoyl)lysine. Enzyme N6-(dihydrolipoyl)lysine + NAD+ <=> Enzyme N6-(lipoyl)lysine + NADH + H+ (R07618, EC 1.8.1.4). Catalysed by dihydrolipoyl dehydrogenase: lpdA (CW734_09300), lpdA (CW734_11885).
D-Lysine <=> 6-Amino-2-oxohexanoate. D-Lysine + 2-Oxo acid <=> 6-Amino-2-oxohexanoate + D-Amino acid (R02851, EC 2.6.1.21). Catalysed by D-alanine transaminase: dat (CW734_07720).
4-Trimethylammoniobutanal => 4-Trimethylammoniobutanoate. 4-Trimethylammoniobutanal + NAD+ + H2O <=> 4-Trimethylammoniobutanoate + NADH + H+ (R03283, EC 1.2.1.3). Catalysed by aldehyde dehydrogenase (NAD+): CW734_04405, CW734_12100.

## Compounds on the reference map, across all species
Acetyl-CoA; 2-Oxoglutarate; Glycine; Succinate; L-Lysine; Thiamin diphosphate; Butanoyl-CoA; Acetoacetate; 2-Oxoadipate; Acetoacetyl-CoA; L-Pipecolate; 5-Aminopentanoate; N6-(L-1,3-Dicarboxypropyl)-L-lysine; (S)-2,3,4,5-Tetrahydropyridine-2-carboxylate; Carnitine; Glutarate; Glutaryl-CoA; D-Lysine; Crotonoyl-CoA; L-2-Aminoadipate; 5-Aminopentanamide; (R)-2-Hydroxyglutarate; (3S)-3,6-Diaminohexanoate; (S)-3-Hydroxybutanoyl-CoA; 4-Trimethylammoniobutanal; 4-Trimethylammoniobutanoate; (3S,5S)-3,5-Diaminohexanoate; Procollagen 5-hydroxy-L-lysine; (3S)-3-Hydroxy-N6,N6,N6-trimethyl-L-lysine; Cadaverine; Protein lysine; N6-Acetyl-L-lysine; 5-Acetamidopentanoate; (S)-2-Hydroxyglutarate; 6-Amino-2-oxohexanoate; 5-Oxopentanoate; 5-Phosphooxy-L-lysine; (S)-5-Amino-3-oxohexanoic acid; N6,N6,N6-Trimethyl-L-lysine; D-Lysopine; L-2-Aminoadipate 6-semialdehyde; Delta1-Piperideine-2-carboxylate; 5-(D-Galactosyloxy)-L-lysine-procollagen; (2R,5S)-2,5-Diaminohexanoate; L-3-Aminobutyryl-CoA; Protein N6-methyl-L-lysine; Protein N6,N6-dimethyl-L-lysine; Protein N6,N6,N6-trimethyl-L-lysine; 6-Acetamido-2-oxohexanoate; 2-Amino-5-oxohexanoate; [Dihydrolipoyllysine-residue succinyltransferase] S-glutaryldihydrolipoyllysine; 5-Aminopentanal; Enzyme N6-(lipoyl)lysine; Enzyme N6-(dihydrolipoyl)lysine; L-Hydroxylysine; 4-Carboxy-1-hydroxybutyryl-ThPP

## Related pathways
Citrate cycle (TCA cycle); Lysine biosynthesis; Biotin metabolism
